Exopolysaccharide biosynthesis - Acinetobacter baumannii AB030
KEGG pathway abau00543
Organism: Acinetobacter baumannii AB030 (Prokaryotes > Bacteria > other Gammaproteobacteria > Acinetobacter)
Genes are placed on KEGG's reference pathway by orthology. The organism may not use every step.
Class: Metabolism > Glycan biosynthesis and metabolism

Extracellular polysaccharides or exopolysaccharides (EPS) are diverse macromolecules synthesized by microorganisms and secreted into the surrounding environment. Major parts of biofilms for bacterial communities are formed by exopolysaccharides, such as colonic acid, alginate, Psl polysaccharide, poly-N-acetyl-glucosamine and vibrio polysaccharide. Other examples of EPSs include amylovoran and stewartan in plant-pathogenic bacteria, as well as industrially used xanthan.

Genes:
* IX87_02915: serine acetyltransferase [K00640; EC 2.3.1.30]
* IX87_03220: serine acetyltransferase [K00640; EC 2.3.1.30]
* IX87_06785: biofilm PGA synthesis protein PgaD [K11937]
